One subsystem of Gut microbiome atlas model msp_0689, a genome-scale metabolic model of Clostridiales bacterium UBA1701 / Clostridia bacterium CIM:MAG 26 (metagenomic species pangenome msp_0689): 7 reactions.
The model file names no subsystems; reactions are grouped by the subsystem or pathway that their identifiers have in BiGG, VMH, KEGG or MetaCyc, so a group may be only a fragment of its pathway.

1. D-Glucitol:NAD+ 2-oxidoreductase, EC 1.1.1.14, 1.1.1.15
   NAD + Sorbitol <-> NADH + H+ + D-Fructose  (cytosol)

2. ATP:D-glucose 6-phosphotransferase, EC 2.7.1.1, 2.7.1.7
   ATP + D-Mannose -> ADP + D-mannose-6-phosphate  (cytosol)

3. D-Mannose 6-phosphate 1,6-phosphomutase, EC 5.4.2.8
   D-mannose-6-phosphate <-> D-Mannose1-phosphate  (cytosol)

4. GTP:alpha-D-mannose-1-phosphate guanylyltransferase, EC 2.7.7.13
   GTP + D-Mannose1-phosphate <-> PPi + GDP-mannose  (cytosol)

5. L-Fuculose-1-phosphate lactaldehyde-lyase, EC 4.1.2.17
   L-Fuculose1-phosphate <-> Glycerone-phosphate + L-Lactaldehyde  (cytosol)

6. D-Fructose 1-phosphate D-glyceraldehyde-3-phosphate-lyase, EC 4.1.2.13
   D-fructose-1-phosphate -> Glycerone-phosphate + D-Glyceraldehyde  (cytosol)

7. ATP:L-rhamnulose 1-phosphotransferase, EC 2.7.1.5
   ATP + L-Rhamnulose <-> ADP + L-Rhamnulose 1-phosphate  (cytosol)

Subsystem: Fructose and mannose metabolism